Path2Models BMID000000142045: Pantothenate and CoA biosynthesis
Organism: Acidaminococcus intestini (strain RyC-MR95)
18 reactions and 17 genes.
The model assigns no subsystems; reactions are grouped by the KEGG pathway of their KEGG reaction, so a group may be only a fragment of its pathway. Arrows are two-way because the pipeline did not curate directions.

1. pyruvate:pyruvate acetaldehydetransferase (decarboxylating) (MNXR392_i), EC 2.2.1.6, 4.1.3.18
   H(+) + 2 pyruvate <=> CO(2) + 2-acetyllactate  (intracellular)
   Genes: Acin_0041 or Acin_0108 or Acin_0109
   KEGG R00006, R00226

2. 2,3-Dihydroxy-3-methylbutanoate:NADP+ oxidoreductase (isomerizing) (MNXR3145_i), EC 1.1.1.86
   H(+) + 2-acetyllactate + NADPH <=> NADP(+) + 2,3-dihydroxy-3-methylbutanoate  (intracellular)
   Genes: Acin_0110
   KEGG R03051, R04439

3. 2,3-Dihydroxy-3-methylbutanoate hydro-lyase (MNXR1535_i), EC 4.2.1.9
   2,3-dihydroxy-3-methylbutanoate <=> H2O + 3-methyl-2-oxobutanoate  (intracellular)
   Genes: Acin_0114 or Acin_1565 or Acin_2257
   KEGG R01209, R04441

4. L-Valine:2-oxoglutarate aminotransferase (MNXR32586_i), EC 2.6.1.42, 2.6.1.6
   3-methyl-2-oxobutanoate + L-glutamate <=> L-valine zwitterion + 2-oxoglutarate  (intracellular)
   Genes: Acin_0225
   KEGG R01214

5. (R)-Pantoate:NADP+ 2-oxidoreductase (MNXR1788_i), EC 1.1.1.169
   H(+) + NADPH + 2-dehydropantoate <=> NADP(+) + (R)-pantoate  (intracellular)
   Genes: Acin_0325 or Acin_0864
   KEGG R02472

6. (R)-Pantoate:beta-alanine ligase (AMP-forming) (MNXR4088_i), EC 6.3.2.1
   H(+) + diphosphate(3-) + AMP + (R)-pantothenate <=> beta-alanine zwitterion + ATP + (R)-pantoate  (intracellular)
   Genes: Acin_1267
   KEGG R02473

7. L-aspartate 1-carboxy-lyase (beta-alanine-forming) (MNXR855_i), EC 4.1.1.11, 4.1.1.15
   H(+) + L-aspartate(1-) <=> CO(2) + beta-alanine zwitterion  (intracellular)
   Genes: Acin_1268
   KEGG R00489

8. Pantothenate amidohydrolase (MNXR6078_i), EC 3.5.1.22
   H2O + (R)-pantothenate <=> beta-alanine zwitterion + (R)-pantoate  (intracellular)
   Genes: Acin_1267
   KEGG R02474

9. N-[(R)-4'-Phosphopantothenoyl]-L-cysteine carboxy-lyase (MNXR4382_i), EC 4.1.1.36
   H(+) + N-[(R)-4-phosphonatopantothenoyl]-L-cysteinate <=> CO(2) + D-pantetheine 4'-phosphate  (intracellular)
   Genes: Acin_1504
   KEGG R03269

10. ATP:pantothenate 4'-phosphotransferase (MNXR5843_i), EC 2.7.1.33, 2.7.1.34
   H(+) + D-pantetheine 4'-phosphate + ADP <=> pantetheine + ATP  (intracellular)
   Genes: Acin_0794
   KEGG R02971

11. ATP:pantetheine-4'-phosphate adenylyltransferase (MNXR4514_i), EC 2.7.7.3
   H(+) + ATP + D-pantetheine 4'-phosphate <=> diphosphate(3-) + 3'-dephospho-CoA(2-)  (intracellular)
   Genes: Acin_1634
   KEGG R03035

12. ATP:dephospho-CoA 3'-phosphotransferase (MNXR1772_i), EC 2.7.1.24
   H(+) + CoA + ADP <=> ATP + 3'-dephospho-CoA(2-)  (intracellular)
   Genes: Acin_2089
   KEGG R00130

13. Dephospho-CoA nucleotidohydrolase (MNXR1773_i), EC 3.6.1.9
   H2O + 3'-dephospho-CoA(2-) <=> 2 H(+) + AMP + D-pantetheine 4'-phosphate  (intracellular)
   Genes: Acin_1634
   KEGG R03036

14. (R)-4'-Phosphopantothenate:L-cysteine ligase (MNXR4401_i), EC 6.3.2.5
   H(+) + diphosphate(3-) + AMP + N-[(R)-4-phosphonatopantothenoyl]-L-cysteinate <=> ATP + (R)-4'-phosphopantothenate + L-cysteine zwitterion  (intracellular)
   Genes: Acin_1504
   KEGG R04230

15. (R)-4'-Phosphopantothenate:L-cysteine ligase (MNXR4400_i), EC 6.3.2.5
   (R)-4'-phosphopantothenate + L-cysteine zwitterion + CTP(3-) <=> H(+) + diphosphate(3-) + CMP + N-[(R)-4-phosphonatopantothenoyl]-L-cysteinate  (intracellular)
   Genes: Acin_1504
   KEGG R04231

16. ATP:pantothenate 4'-phosphotransferase (MNXR15661_i), EC 2.7.1.33
   H(+) + N-[(R)-4-phosphonatopantothenoyl]-L-cysteinate + ADP <=> ATP + N-[(R)-pantothenoyl]-L-cysteinate  (intracellular)
   Genes: Acin_0794
   KEGG R04391

17. ATP:pantothenate 4'-phosphotransferase (MNXR4362_i), EC 2.7.1.33
   H(+) + (R)-4'-phosphopantothenate + ADP <=> ATP + (R)-pantothenate  (intracellular)
   Genes: Acin_0794
   KEGG R03018

18. CoA:apo-[acyl-carrier-protein] pantetheinephosphotransferase (MNXR35618_i), EC 2.7.8.-, 2.7.8.7
   CoA + apo-[acyl-carrier protein] <=> adenosine 3',5'-bisphosphate + holo-[acyl-carrier protein]  (intracellular)
   Genes: Acin_0773
   KEGG R01625